One subsystem of Lactobacillus vini JP7.8.9 (Tjmoutinho/Lactobacillus), a genome-scale metabolic model of Liquorilactobacillus vini JP7.8.9: 20 reactions and 16 genes.
The model file names no subsystems; reactions are grouped by the subsystem or pathway that their identifiers have in BiGG, VMH, KEGG or MetaCyc, so a group may be only a fragment of its pathway.

1. gamma-glutamyl-gamma aminobutyric acid dehydrogenase, EC 1.2.1.-
   H2O + NADP + gamma-glutamyl-gamma-butyraldehyde → NADPH + 2 H+ + gamma-Glutamyl-GABA  (cytosol)
   Genes: 1133851_._3_._peg_._1258

2. L-Arginine iminohydrolase, EC 3.5.3.6
   H2O + L-Arginine → NH3 + Citrulline  (cytosol)
   Genes: (1133851_._3_._peg_._1930 or 1133851_._3_._peg_._1993) or (1133851_._3_._peg_._1930 or 1133851_._3_._peg_._1993)

3. N2-Acetyl-L-ornithine:2-oxoglutarate aminotransferase, EC 2.6.1.11
   2-Oxoglutarate + N-Acetylornithine ⇌ L-Glutamate + 2-Acetamido-5-oxopentanoate  (cytosol)
   Genes: 1133851_._3_._peg_._2419

4. ATP:L-glutamate 5-phosphotransferase, EC 2.7.2.11
   ATP + L-Glutamate ⇌ ADP + L-Glutamyl 5-phosphate  (cytosol)
   Genes: 1133851_._3_._peg_._496

5. L-glutamate-5-semialdehyde:NADP+ 5-oxidoreductase (phosphorylating), EC 1.2.1.41
   NADPH + H+ + L-Glutamyl 5-phosphate → NADP + Phosphate + L-Glutamate5-semialdehyde  (cytosol)
   Genes: 1133851_._3_._peg_._1498

6. L-glutamate 5-semialdehyde dehydratase (spontaneous)
   L-Glutamate5-semialdehyde → H2O + H+ + 1-Pyrroline-5-carboxylate  (cytosol)

7. L-Proline:NADP+ 5-oxidoreductase, EC 1.5.1.2
   NADP + L-Proline ⇌ NADPH + 2 H+ + 1-Pyrroline-5-carboxylate  (cytosol)
   Genes: 1133851_._3_._peg_._869

8. L-Proline:NAD+ 5-oxidoreductase, EC 1.5.1.2
   NAD + L-Proline ⇌ NADH + 2 H+ + 1-Pyrroline-5-carboxylate  (cytosol)
   Genes: 1133851_._3_._peg_._869

9. Acetyl-CoA:L-glutamate N-acetyltransferase, EC 2.3.1.1
   Acetyl-CoA + L-Glutamate → CoA + H+ + N-Acetyl-L-glutamate  (cytosol)
   Genes: 1133851_._3_._peg_._1482

10. N2-Acetyl-L-ornithine:L-glutamate N-acetyltransferase, EC 2.3.1.35
   L-Glutamate + N-Acetylornithine ⇌ Ornithine + N-Acetyl-L-glutamate  (cytosol)
   Genes: 1133851_._3_._peg_._1482

11. L-ornithine carboxy-lyase (putrescine-forming), EC 4.1.1.17
   Ornithine + H+ → CO2 + Putrescine  (cytosol)
   Genes: 1133851_._3_._peg_._1120

12. L-ornithine ammonia-lyase (cyclizing; L-proline-forming), EC 4.3.1.12
   Ornithine → NH3 + L-Proline  (cytosol)
   Genes: 1133851_._3_._peg_._1690

13. Carbamoyl-phosphate:L-ornithine carbamoyltransferase, EC 2.1.3.3
   Ornithine + Carbamoylphosphate → Phosphate + H+ + Citrulline  (cytosol)
   Genes: 1133851_._3_._peg_._1992

14. ATP:N-acetyl-L-glutamate 5-phosphotransferase, EC 2.7.2.8
   ATP + N-Acetyl-L-glutamate ⇌ ADP + n-acetylglutamyl-phosphate  (cytosol)
   Genes: 1133851_._3_._peg_._1480 or 1133851_._3_._peg_._1480

15. N-acetyl-L-glutamate-5-semialdehyde:NADP+ 5-oxidoreductase (phosphrylating), EC 1.2.1.38
   NADPH + H+ + n-acetylglutamyl-phosphate → NADP + Phosphate + 2-Acetamido-5-oxopentanoate  (cytosol)
   Genes: 1133851_._3_._peg_._1483

16. carbamoyl-phosphate:N2-acetyl-L-ornithine carbamoyltransferase, EC 2.1.3.9
   Carbamoylphosphate + N-Acetylornithine → Phosphate + H+ + N-Acetyl-L-citrulline  (cytosol)
   Genes: 1133851_._3_._peg_._218

17. 4-aminobutanal:NAD+ 1-oxidoreductase, EC 1.2.1.-, 1.2.1.19, 1.2.1.3
   H2O + NAD + 4-Aminobutanal → NADH + 2 H+ + GABA  (cytosol)
   Genes: 1133851_._3_._peg_._1258

18. rxn05126, EC 1.2.1.-
   H2O + NAD + gamma-glutamyl-gamma-butyraldehyde → NADH + 2 H+ + gamma-Glutamyl-GABA  (cytosol)
   Genes: 1133851_._3_._peg_._1258

19. N2-succinyl-L-arginine iminohydrolase (decarboxylating), EC 2.6.1.69, 3.5.3.23
   2 H2O + 2 H+ + N2-Succinyl-L-arginine → CO2 + 2 NH3 + N2-Succinyl-L-ornithine  (cytosol)
   Genes: 1133851_._3_._peg_._1930 or 1133851_._3_._peg_._1993

20. Urea-1-carboxylate amidohydrolase, EC 3.5.1.54
   H2O + 3 H+ + Allophanate → 2 CO2 + 2 NH3  (cytosol)
   Genes: 1133851_._3_._peg_._1745 and 1133851_._3_._peg_._1746

Genes: 1133851_._3_._peg_._496, 1133851_._3_._peg_._1482, 1133851_._3_._peg_._1120, 1133851_._3_._peg_._1258, 1133851_._3_._peg_._1930, 1133851_._3_._peg_._1993, 1133851_._3_._peg_._1690, 1133851_._3_._peg_._2419, 1133851_._3_._peg_._1480, 1133851_._3_._peg_._869, 1133851_._3_._peg_._218, 1133851_._3_._peg_._1498, 1133851_._3_._peg_._1483, 1133851_._3_._peg_._1745, 1133851_._3_._peg_._1746, 1133851_._3_._peg_._1992

Subsystem: Arginine and proline metabolism